One subsystem of Lahtvee2016 - Automatically generated model for S. cerevisiae - etoh40_1 (BioModels MODEL1511100003), a genome-scale metabolic model of Saccharomyces cerevisiae: 8 reactions.

1. Alcohol dehydrogenase 1, EC 1.1.1.1
   NAD(+) + ethanol <-> NADH + acetaldehyde  (cytosol)

2. Pyruvate decarboxylase isozyme 1, EC 4.1.1.1
   pyruvate -> acetaldehyde + CO2  (cytosol)

3. Alcohol dehydrogenase 3, mitochondrial, EC 1.1.1.1
   NAD(+) + ethanol <-> NADH + acetaldehyde  (mitochondria)

4. D-lactate dehydrogenase [cytochrome] 1, mitochondrial, EC 1.1.2.4
   (R)-lactate + 2 ferricytochrome c -> pyruvate + 2 ferrocytochrome c  (mitochondria)

5. Dihydrolipoyl dehydrogenase, mitochondrial, EC 1.8.1.4
   NAD(+) + dihydrolipoamide -> NADH + lipoamide  (mitochondria)

6. Homocitrate synthase, cytosolic isozyme, EC 2.3.3.14
   acetyl-CoA + 2-oxoglutarate + H2O -> CoA + homocitrate  (mitochondria)

7. Acetyl-CoA hydrolase, EC 3.1.2.1
   acetyl-CoA + H2O -> CoA + acetate  (cytosol)

8. Acetyl-coenzyme A synthetase 1, EC 6.2.1.1
   ATP + CoA + acetate -> AMP + acetyl-CoA + diphosphate  (cytosol)

Subsystem: Pyruvate metabolism